Glycine, serine and threonine metabolism in an organism or community that the file does not name
Subsystem of iPneu (maureencarey/paradigm), a genome-scale metabolic model of an organism or community that the file does not name. It holds 6 reactions.
The model file names no subsystems; reactions are grouped by the subsystem or pathway that their identifiers have in BiGG, VMH, KEGG or MetaCyc, so a group may be only a fragment of its pathway.

- 2-Oxobutanoate + CoA + NAD+ => CO2 + NADH + Propanoyl-CoA in the cytoplasm. 2-Oxobutanoate dehydrogenase, cytosolic, no gene assigned. Rhea 33223, 33225; MetaNetX MNXR102133.
- Acetyl-CoA + Glycine => L-2-Amino-3-oxobutanoate + CoA + H+ in the cytoplasm. Acetyl-CoA:glycine C-acetyltransferase (EC 2.3.1.37, 2.3.1.29), no gene assigned. Rhea 20736, 20739; KEGG R00371; MetaNetX MNXR100313.
- Oxidized ferredoxin + Glycolate => Reduced ferredoxin + Glyoxylate in the cytoplasm. Glycolate dehydrogenase, no gene assigned. MetaNetX MNXR100075.
- Glycine + H+ + Succinyl-CoA => 5-Amino-4-oxopentanoate + CO2 + CoA in the cytoplasm. 5 aminolevulinate synthase (EC 2.3.1.37), no gene assigned. Rhea 12924, 12922; KEGG R00830; MetaNetX MNXR95695.
- Aminoacetone + H2O + H+ + O2 => Hydrogen peroxide + Methylglyoxal + Ammonium in the cytoplasm. Amine oxidase, glyoxysomal (EC 1.4.3.4, 1.4.3.6, 1.4.3.21), no gene assigned. Rhea 28189, 28187; KEGG R02529; MetaNetX MNXR95149.
- H2O + Methylglyoxal + NADP+ => 2 H+ + NADPH + Pyruvate in the cytoplasm. Aldose reductase (EC 1.2.1.49, 1.2.1.19, 1.2.1.23), no gene assigned. KEGG R00205; MetaNetX MNXR95787.